One subsystem of AGORA2 Pseudomonas aeruginosa PADK2 CF510, a genome-scale metabolic model of Pseudomonas aeruginosa PADK2 CF510, version 2.01: 3 reactions and 2 genes.
Reactions are grouped by the subsystem they have in other AGORA2 strains.

1. Dimethylallyltranstransferase, EC 2.5.1.1
   Dimethylallyl diphosphate + Isopentenyl diphosphate => Geranyl diphosphate + Diphosphate  (cytoplasm)
   Genes: unknown genes and CF510_RS59905

2. Geranyltranstransferase, EC 2.5.1.10
   Geranyl diphosphate + Isopentenyl diphosphate => Farnesyl diphosphate + Diphosphate  (cytoplasm)
   Genes: unknown genes and CF510_RS59905 and unknown gene) or CF510_RS59905

3. Farnesyltranstransferase (Trans, Trans, Cis-Geranylgeranyl Diphosphate-Generating), EC 2.5.1.-
   Farnesyl diphosphate + Isopentenyl diphosphate => Diphosphate + trans,trans,cis-Geranylgeranyl diphosphate  (cytoplasm)
   Genes: CF510_RS49565

Genes: CF510_RS59905, CF510_RS49565

Subsystem: Cholesterol metabolism